Fatty acid degradation in Saccharothrix espanaensis (strain ATCC 51144 / DSM 44229 / JCM 9112 / NBRC 15066 / NRRL 15764)
Subsystem of Path2Models BMID000000142616, a genome-scale metabolic model of Saccharothrix espanaensis (strain ATCC 51144 / DSM 44229 / JCM 9112 / NBRC 15066 / NRRL 15764). It holds 27 reactions and 23 genes.
The model assigns no subsystems; reactions are grouped by the KEGG pathway of their KEGG reaction, so a group may be only a fragment of its pathway. Arrows are two-way because the pipeline did not curate directions.

1. (S)-3-Hydroxybutanoyl-CoA:NAD+ oxidoreductase (MNXR2899_i), EC 1.1.1.157, 1.1.1.211, 1.1.1.35
   H(+) + NADH(2-) + acetoacetyl-CoA(4-) <=> (S)-3-hydroxybutanoyl-CoA(4-) + NAD(+)  (intracellular)
   Genes: BN6_67950 or BN6_06570 or BN6_30190 or BN6_34660 or BN6_35400 or BN6_44820 or BN6_73210

2. (S)-3-Hydroxybutanoyl-CoA hydro-lyase (MNXR1863_i), EC 4.2.1.-, 4.2.1.116, 4.2.1.17, 4.2.1.55
   H2O + crotonoyl-CoA(4-) <=> (S)-3-hydroxybutanoyl-CoA(4-)  (intracellular)
   Genes: BN6_28210 or BN6_67950 or BN6_72690 or BN6_74880 or BN6_80150

3. (S)-3-Hydroxybutanoyl-CoA 3-epimerase (MNXR6494_i), EC 5.1.2.3
   (R)-3-hydroxybutanoyl-CoA(4-) <=> (S)-3-hydroxybutanoyl-CoA(4-)  (intracellular)
   Genes: BN6_67950

4. (S)-hydroxyhexanoyl-CoA:NAD+ oxidoreductase (MNXR2901_i), EC 1.1.1.211, 1.1.1.35
   H(+) + NADH(2-) + 3-oxohexanoyl-CoA <=> (S)-3-hydroxyhexanoyl-CoA + NAD(+)  (intracellular)
   Genes: BN6_67950

5. (S)-Hydroxyhexanoyl-CoA hydro-lyase (MNXR1866_i), EC 4.2.1.-, 4.2.1.17, 4.2.1.74
   H2O + trans-hex-2-enoyl-CoA <=> (S)-3-hydroxyhexanoyl-CoA  (intracellular)
   Genes: BN6_28210 or BN6_67950 or BN6_72690 or BN6_74880 or BN6_80150

6. (S)-hydroxyoctanoyl-CoA:NAD+ oxidoreductase (MNXR2902_i), EC 1.1.1.211, 1.1.1.35
   H(+) + NADH(2-) + 3-oxooctanoyl-CoA <=> (S)-3-hydroxyoctanoyl-CoA + NAD(+)  (intracellular)
   Genes: BN6_67950

7. (S)-Hydroxyoctanoyl-CoA hydro-lyase (MNXR1867_i), EC 4.2.1.17, 4.2.1.74
   H2O + trans-oct-2-enoyl-CoA <=> (S)-3-hydroxyoctanoyl-CoA  (intracellular)
   Genes: BN6_28210 or BN6_67950 or BN6_72690 or BN6_74880 or BN6_80150

8. (S)-hydroxydecanoyl-CoA:NAD+ oxidoreductase (MNXR2903_i), EC 1.1.1.211, 1.1.1.35
   H(+) + NADH(2-) + 3-oxodecanoyl-CoA <=> (S)-3-hydroxydecanoyl-CoA + NAD(+)  (intracellular)
   Genes: BN6_67950

9. (S)-Hydroxydecanoyl-CoA hydro-lyase (MNXR1868_i), EC 4.2.1.17, 4.2.1.74
   H2O + trans-dec-2-enoyl-CoA <=> (S)-3-hydroxydecanoyl-CoA  (intracellular)
   Genes: BN6_28210 or BN6_67950 or BN6_72690 or BN6_74880 or BN6_80150

10. (S)-3-hydroxydodecanoyl-CoA:NAD+ oxidoreductase (MNXR2904_i), EC 1.1.1.211, 1.1.1.35
   H(+) + NADH(2-) + 3-oxolauroyl-CoA <=> (S)-3-hydroxylauroyl-CoA + NAD(+)  (intracellular)
   Genes: BN6_67950

11. (S)-3-Hydroxydodecanoyl-CoA hydro-lyase (MNXR1869_i), EC 4.2.1.17, 4.2.1.74
   H2O + trans-dodec-2-enoyl-CoA(4-) <=> (S)-3-hydroxylauroyl-CoA  (intracellular)
   Genes: BN6_28210 or BN6_67950 or BN6_72690 or BN6_74880 or BN6_80150

12. (S)-3-Hydroxytetradecanoyl-CoA:NAD+ oxidoreductase (MNXR2905_i), EC 1.1.1.211, 1.1.1.35
   H(+) + NADH(2-) + 3-oxotetradecanoyl-CoA <=> (S)-3-hydroxytetradecanoyl-CoA + NAD(+)  (intracellular)
   Genes: BN6_67950

13. (S)-3-Hydroxytetradecanoyl-CoA hydro-lyase (MNXR1870_i), EC 4.2.1.17, 4.2.1.74
   H2O + trans-tetradec-2-enoyl-CoA <=> (S)-3-hydroxytetradecanoyl-CoA  (intracellular)
   Genes: BN6_28210 or BN6_67950 or BN6_72690 or BN6_74880 or BN6_80150

14. (S)-3-Hydroxyhexadecanoyl-CoA:NAD+ oxidoreductase (MNXR2906_i), EC 1.1.1.211, 1.1.1.35
   H(+) + NADH(2-) + 3-oxopalmitoyl-CoA(4-) <=> NAD(+) + (S)-3-hydroxypalmitoyl-CoA  (intracellular)
   Genes: BN6_67950

15. (S)-3-Hydroxyhexadecanoyl-CoA hydro-lyase (MNXR1871_i), EC 4.2.1.17, 4.2.1.74
   H2O + (E)-hexadec-2-enoyl-CoA <=> (S)-3-hydroxypalmitoyl-CoA  (intracellular)
   Genes: BN6_28210 or BN6_67950 or BN6_72690 or BN6_74880 or BN6_80150

16. cis,cis-3,6-Dodecadienoyl-CoA delta3-cis-delta2-trans-isomerase (MNXR41664_i), EC 5.3.3.8
   trans,cis-Lauro-2,6-dienoyl-CoA <=> cis,cis-3,6-Dodecadienoyl-CoA  (intracellular)
   Genes: BN6_67950

17. butanoyl-CoA:acetyl-CoA C-butanoyltransferase (MNXR343_i), EC 2.3.1.155, 2.3.1.16, 2.3.1.9
   CoA + 3-oxohexanoyl-CoA <=> acetyl-CoA(4-) + butanoyl-CoA  (intracellular)
   Genes: BN6_07730 or BN6_67940 or BN6_73090 or BN6_83710

18. Acetyl-CoA:acetyl-CoA C-acetyltransferase (MNXR341_i), EC 2.3.1.16, 2.3.1.9
   CoA + acetoacetyl-CoA(4-) <=> 2 acetyl-CoA(4-)  (intracellular)
   Genes: BN6_07730 or BN6_67940 or BN6_73090 or BN6_83710

19. Butanoyl-CoA:oxygen 2-oxidoreductase (MNXR54960_i), EC 1.3.3.6, 1.3.8.1, 1.3.8.7, 1.3.99.-, 1.3.99.2, 1.3.99.3
   H(+) + crotonoyl-CoA(4-) + FADH2 <=> H(+) + butanoyl-CoA + FAD  (intracellular)
   Genes: BN6_30630

20. Glutaryl-CoA:(acceptor) 2,3-oxidoreductase (decarboxylating) (MNXR55598_i), EC 1.3.8.6, 1.3.99.7
   H(+) + CO(2) + crotonoyl-CoA(4-) + FADH2 <=> 2 H(+) + glutaryl-CoA(5-) + FAD  (intracellular)
   Genes: BN6_67220

21. Palmitate:CoA ligase (AMP-forming) (MNXR2003_i), EC 6.2.1.12, 6.2.1.3
   diphosphate(3-) + AMP + palmitoyl-CoA <=> palmitate + CoA + ATP  (intracellular)
   Genes: BN6_16370 or BN6_21300 or BN6_39980 or BN6_48510 or BN6_63840 or BN6_80900

22. Hexanoyl-CoA:(acceptor) 2,3-oxidoreductase (MNXR54961_i), EC 1.3.3.6, 1.3.8.1, 1.3.8.7, 1.3.8.8, 1.3.99.-, 1.3.99.13, 1.3.99.2, 1.3.99.3
   H(+) + FADH2 + trans-hex-2-enoyl-CoA <=> H(+) + hexanoyl-CoA + FAD  (intracellular)
   Genes: BN6_30630

23. Octanoyl-CoA:oxygen 2-oxidoreductase (MNXR54962_i), EC 1.3.3.6, 1.3.8.7, 1.3.8.8, 1.3.99.-, 1.3.99.13, 1.3.99.3
   H(+) + octanoyl-CoA(4-) + FAD <=> H(+) + FADH2 + trans-oct-2-enoyl-CoA  (intracellular)
   Genes: BN6_30630

24. Decanoyl-CoA:(acceptor) 2,3-oxidoreductase (MNXR54963_i), EC 1.3.3.6, 1.3.8.7, 1.3.8.8, 1.3.99.-, 1.3.99.13, 1.3.99.3
   H(+) + FADH2 + trans-dec-2-enoyl-CoA <=> H(+) + decanoyl-CoA + FAD  (intracellular)
   Genes: BN6_30630

25. Lauroyl-CoA:(acceptor) 2,3-oxidoreductase (MNXR54964_i), EC 1.3.3.6, 1.3.8.7, 1.3.8.8, 1.3.99.-, 1.3.99.13, 1.3.99.3
   H(+) + lauroyl-CoA(4-) + FAD <=> H(+) + FADH2 + trans-dodec-2-enoyl-CoA(4-)  (intracellular)
   Genes: BN6_30630

26. Tetradecanoyl-CoA:(acceptor) 2,3-oxidoreductase (MNXR54965_i), EC 1.3.3.6, 1.3.8.7, 1.3.8.8, 1.3.8.9, 1.3.99.-, 1.3.99.13, 1.3.99.3
   H(+) + myristoyl-CoA(4-) + FAD <=> H(+) + FADH2 + trans-tetradec-2-enoyl-CoA  (intracellular)
   Genes: BN6_30630

27. Palmitoyl-CoA:oxygen 2-oxidoreductase (MNXR54966_i), EC 1.3.3.6, 1.3.8.7, 1.3.8.8, 1.3.8.9, 1.3.99.-, 1.3.99.13, 1.3.99.3
   H(+) + palmitoyl-CoA + FAD <=> H(+) + FADH2 + (E)-hexadec-2-enoyl-CoA  (intracellular)
   Genes: BN6_30630

Genes: BN6_67950, BN6_06570, BN6_30190, BN6_34660, BN6_35400, BN6_44820, BN6_73210, BN6_28210, BN6_72690, BN6_74880, BN6_80150, BN6_07730, BN6_67940, BN6_73090, BN6_83710, BN6_67220, BN6_16370, BN6_21300, BN6_39980, BN6_48510, BN6_63840, BN6_80900, BN6_30630